Microbial metabolism in diverse environments in an organism or community that the file does not name
Subsystem of model_acaldus2 (ruirnunes/MicrobialCommunity), a genome-scale metabolic model of an organism or community that the file does not name. It holds 91 reactions and 84 genes.

1. 2-Phospho-D-glycerate <=> Phosphoenolpyruvate + H2O, EC 4.2.1.11
   2-Phospho-D-glycerate <=> Phosphoenolpyruvate + H2O  (cytoplasmic)
   Genes: Atc_1827

2. ATP + Pyruvate + H2O <=> AMP + Phosphoenolpyruvate + Orthophosphate, EC 2.7.9.2
   ATP + H2O + Pyruvate <=> Phosphoenolpyruvate + AMP + Orthophosphate  (cytoplasmic)
   Genes: Atc_1330

3. H2O + Phosphoenolpyruvate + CO2 => Orthophosphate + Oxaloacetate, EC 4.1.1.31
   Phosphoenolpyruvate + CO2 + H2O => Orthophosphate + Oxaloacetate  (cytoplasmic)
   Genes: Atc_1791

4. Acetyl-CoA + H2O + Oxaloacetate => Citrate + CoA, EC 2.3.3.3, 2.3.3.1
   Oxaloacetate + H2O + Acetyl-CoA => CoA + Citrate  (cytoplasmic)
   Genes: Atc_0272

5. Citrate <=> cis-Aconitate + H2O, EC 4.2.1.3
   Citrate <=> cis-Aconitate + H2O  (cytoplasmic)
   Genes: Atc_2441

6. Isocitrate <=> cis-Aconitate + H2O, EC 4.2.1.3
   Isocitrate <=> cis-Aconitate + H2O  (cytoplasmic)
   Genes: Atc_2441

7. Oxaloacetate + L-Glutamate <=> L-Aspartate + 2-Oxoglutarate, EC 2.1.4.1
   Oxaloacetate + L-Glutamate <=> L-Aspartate + 2-Oxoglutarate  (cytoplasmic)

8. Oxalosuccinate <=> 2-Oxoglutarate + CO2, EC 1.1.1.42
   Oxalosuccinate <=> CO2 + 2-Oxoglutarate  (cytoplasmic)
   Genes: Atc_2440

9. L-Glutamine + 2-Oxoglutarate + NADPH + H+ => 2 L-Glutamate + NADP+, EC 1.4.1.13
   NADPH + L-Glutamine + 2-Oxoglutarate + H+ => NADP+ + 2 L-Glutamate  (cytoplasmic)
   Genes: Atc_1780 or Atc_1781

10. ATP + Ammonia + L-Glutamate => Orthophosphate + ADP + L-Glutamine, EC 6.3.1.2
   Ammonia + ATP + L-Glutamate => L-Glutamine + ADP + Orthophosphate  (cytoplasmic)
   Genes: Atc_1864 or Atc_0303 or Atc_0302

11. L-Alanine + 2-Oxoglutarate <=> Pyruvate + L-Glutamate, EC 2.6.1.2
   L-Alanine + 2-Oxoglutarate <=> L-Glutamate + Pyruvate  (cytoplasmic)
   Genes: Atc_0309

12. Pyruvate + CoA + NAD+ => Acetyl-CoA + CO2 + NADH + H+, EC 1.2.4.1, 2.3.1.12, 1.8.1.4
   CoA + NAD+ + Pyruvate => CO2 + NADH + Acetyl-CoA + H+  (cytoplasmic)
   Genes: Atc_1325 or Atc_1327 or Atc_2277 or Atc_0280 or Atc_0279 or Atc_1002 or Atc_0278 or Atc_1326

13. Acetyl-CoA + Orthophosphate <=> CoA + Acetyl phosphate, EC 2.3.1.8
   Orthophosphate + Acetyl-CoA <=> CoA + Acetyl phosphate  (cytoplasmic)
   Genes: Atc_1534

14. ATP + Acetate <=> ADP + Acetyl phosphate, EC 2.7.2.1, 2.7.2.15
   Acetate + ATP <=> ADP + Acetyl phosphate  (cytoplasmic)
   Genes: Atc_1324

15. ATP + Acetate + CoA <=> ADP + Acetyl-CoA + Orthophosphate, EC 6.2.1.13
   Acetate + CoA + ATP <=> ADP + Orthophosphate + Acetyl-CoA  (cytoplasmic)
   Genes: Atc_1528

16. Acetyl-CoA + L-Serine => CoA + O-Acetyl-L-serine, EC 2.3.1.30
   L-Serine + Acetyl-CoA => O-Acetyl-L-serine + CoA  (cytoplasmic)
   Genes: Atc_0825

17. O-Acetyl-L-serine + Hydrogen sulfide => L-Cysteine + Acetate, EC 2.5.1.65, 2.5.1.47
   O-Acetyl-L-serine + Hydrogen sulfide => L-Cysteine + Acetate  (cytoplasmic)
   Genes: Atc_2166 or Atc_0249

18. ATP + Acetyl-CoA + HCO3- => ADP + Orthophosphate + Malonyl-CoA, EC 6.4.1.2
   ATP + HCO3- + Acetyl-CoA + H+ => ADP + Orthophosphate + Malonyl-CoA  (cytoplasmic)
   Genes: Atc_2872

19. Acetaldehyde + CoA + NAD+ <=> Acetyl-CoA + NADH + H+, EC 1.2.1.10
   CoA + NAD+ + Acetaldehyde <=> NADH + Acetyl-CoA + H+  (cytoplasmic)
   Genes: Atc_0693

20. L-Aspartate 4-semialdehyde + Pyruvate => (2S,4S)-4-Hydroxy-2,3,4,5-tetrahydrodipicolinate + H2O, EC 4.3.3.7
   L-Aspartate 4-semialdehyde + Pyruvate => (2S,4S)-4-Hydroxy-2,3,4,5-tetrahydrodipicolinate + H2O  (cytoplasmic)
   Genes: Atc_2202

21. (2S,4S)-4-Hydroxy-2,3,4,5-tetrahydrodipicolinate + NADPH + H+ => 2,3,4,5-Tetrahydrodipicolinate + NADP+ + H2O, EC 1.17.1.8
   (2S,4S)-4-Hydroxy-2,3,4,5-tetrahydrodipicolinate + NADPH + H+ => NADP+ + 2,3,4,5-Tetrahydrodipicolinate + H2O  (cytoplasmic)
   Genes: Atc_2503

22. NADH + H+ + (2S,4S)-4-Hydroxy-2,3,4,5-tetrahydrodipicolinate => 2,3,4,5-Tetrahydrodipicolinate + H2O + NAD+, EC 1.17.1.8
   (2S,4S)-4-Hydroxy-2,3,4,5-tetrahydrodipicolinate + NADH + H+ => 2,3,4,5-Tetrahydrodipicolinate + NAD+ + H2O  (cytoplasmic)
   Genes: Atc_2503

23. tRNA(Glu) + L-Glutamate + ATP => L-Glutamyl-tRNA(Glu) + Diphosphate + AMP, EC 6.1.1.17, 6.1.1.24
   ATP + tRNA(Glu) + L-Glutamate => Diphosphate + L-Glutamyl-tRNA(Glu) + AMP  (cytoplasmic)
   Genes: Atc_2443 or Atc_1428

24. L-Glutamyl-tRNA(Glu) + NADPH + H+ => (S)-4-Amino-5-oxopentanoate + tRNA(Glu) + NADP+, EC 1.2.1.70
   NADPH + L-Glutamyl-tRNA(Glu) + H+ => NADP+ + (S)-4-Amino-5-oxopentanoate + tRNA(Glu)  (cytoplasmic)
   Genes: Atc_0464

25. (S)-4-Amino-5-oxopentanoate => 5-Aminolevulinate, EC 2.6.1.43
   (S)-4-Amino-5-oxopentanoate => 5-Aminolevulinate  (cytoplasmic)

26. 2 5-Aminolevulinate => Porphobilinogen + 2 H2O, EC 4.2.1.24
   2 5-Aminolevulinate => 2 H2O + Porphobilinogen  (cytoplasmic)
   Genes: Atc_2809

27. 4 Porphobilinogen + H2O => Hydroxymethylbilane + 4 Ammonia, EC 2.5.1.61
   H2O + 4 Porphobilinogen => 4 Ammonia + Hydroxymethylbilane  (cytoplasmic)
   Genes: Atc_2807

28. Hydroxymethylbilane => Uroporphyrinogen III + H2O, EC 2.4.1.206
   Hydroxymethylbilane => Uroporphyrinogen III + H2O  (cytoplasmic)

29. L-Glutamate + NADP+ + H2O <=> 2-Oxoglutarate + Ammonia + NADPH + H+, EC 1.14.14.161
   NADP+ + L-Glutamate + H2O <=> NADPH + Ammonia + 2-Oxoglutarate + H+  (cytoplasmic)

30. Isocitrate + NADP+ <=> 2-Oxoglutarate + CO2 + NADPH + H+
   NADP+ + Isocitrate <=> NADPH + CO2 + 2-Oxoglutarate + H+  (cytoplasmic)

31. ATP + L-Aspartate => ADP + 4-Phospho-L-aspartate, EC 2.7.2.4
   L-Aspartate + ATP => ADP + 4-Phospho-L-aspartate  (cytoplasmic)
   Genes: Atc_2450

32. 4-Phospho-L-aspartate + NADPH + H+ <=> L-Aspartate 4-semialdehyde + Orthophosphate + NADP+, EC 1.2.1.11
   NADPH + H+ + 4-Phospho-L-aspartate <=> NADP+ + L-Aspartate 4-semialdehyde + Orthophosphate  (cytoplasmic)
   Genes: Atc_2176

33. L-Aspartate 4-semialdehyde + NADPH + H+ => L-Homoserine + NADP+, EC 1.1.1.3
   NADPH + L-Aspartate 4-semialdehyde + H+ => L-Homoserine + NADP+  (cytoplasmic)
   Genes: Atc_0310

34. ATP + L-Homoserine => ADP + O-Phospho-L-homoserine, EC 2.7.1.39
   L-Homoserine + ATP => ADP + O-Phospho-L-homoserine  (cytoplasmic)
   Genes: Atc_2709

35. O-Phospho-L-homoserine + H2O => L-Threonine + Orthophosphate, EC 4.2.3.1
   H2O + O-Phospho-L-homoserine => L-Threonine + Orthophosphate  (cytoplasmic)
   Genes: Atc_0311

36. L-Threonine <=> Glycine + Acetaldehyde, EC 4.1.2.48, 4.1.2.5
   L-Threonine <=> Glycine + Acetaldehyde  (cytoplasmic)
   Genes: Atc_0579

37. L-Serine + 5,6,7,8-Tetrahydromethanopterin <=> 5,10-Methylenetetrahydromethanopterin + Glycine + H2O, EC 2.1.2.1
   L-Serine + 5,6,7,8-Tetrahydromethanopterin <=> Glycine + 5,10-Methylenetetrahydromethanopterin + H2O  (cytoplasmic)
   Genes: Atc_0579

38. 5,10-Methylenetetrahydrofolate + Glycine + H2O <=> Tetrahydrofolate + L-Serine, EC 2.1.2.1
   5,10-Methylenetetrahydrofolate + Glycine + H2O <=> L-Serine + Tetrahydrofolate  (cytoplasmic)
   Genes: Atc_0579

39. L-Aspartate 4-semialdehyde + NADH + H+ => L-Homoserine + NAD+, EC 1.1.1.3
   L-Aspartate 4-semialdehyde + NADH + H+ => L-Homoserine + NAD+  (cytoplasmic)
   Genes: Atc_0310

40. (S)-Malate + NAD+ <=> Oxaloacetate + NADH + H+, EC 1.1.1.37, 1.1.1.299
   (S)-Malate + NAD+ <=> Oxaloacetate + NADH + H+  (cytoplasmic)
   Genes: Atc_0814

41. ADP + Phosphoenolpyruvate => ATP + Pyruvate, EC 2.7.1.40
   ADP + Phosphoenolpyruvate => ATP + Pyruvate  (cytoplasmic)
   Genes: Atc_0074 or Atc_1530

42. Nitrite + 3 NADH + 3 H+ => Ammonia + 3 NAD+ + 2 H2O, EC 1.7.1.4, 1.7.1.15
   3 NADH + 3 H+ + Nitrite => Ammonia + 3 NAD+ + 2 H2O  (cytoplasmic)
   Genes: Atc_1126

43. ATP + alpha-D-Glucose => ADP + alpha-D-Glucose 6-phosphate
   alpha-D-Glucose + ATP => ADP + alpha-D-Glucose 6-phosphate  (cytoplasmic)

44. alpha-D-Glucose 6-phosphate <=> beta-D-Glucose 6-phosphate, EC 5.3.1.9, 5.1.3.15
   alpha-D-Glucose 6-phosphate <=> beta-D-Glucose 6-phosphate  (cytoplasmic)
   Genes: Atc_0449

45. beta-D-Glucose 6-phosphate <=> beta-D-Fructose 6-phosphate, EC 5.3.1.9
   beta-D-Glucose 6-phosphate <=> beta-D-Fructose 6-phosphate  (cytoplasmic)
   Genes: Atc_0449

46. alpha-D-Glucose 6-phosphate <=> beta-D-Fructose 6-phosphate, EC 5.3.1.9
   alpha-D-Glucose 6-phosphate <=> beta-D-Fructose 6-phosphate  (cytoplasmic)
   Genes: Atc_0449

47. beta-D-Fructose 6-phosphate + D-Glyceraldehyde 3-phosphate <=> D-Erythrose 4-phosphate + D-Xylulose 5-phosphate, EC 2.2.1.1
   D-Glyceraldehyde 3-phosphate + beta-D-Fructose 6-phosphate <=> D-Erythrose 4-phosphate + D-Xylulose 5-phosphate  (cytoplasmic)
   Genes: Atc_0071

48. Sedoheptulose 7-phosphate + D-Glyceraldehyde 3-phosphate <=> D-Ribose 5-phosphate + D-Xylulose 5-phosphate, EC 2.2.1.1
   D-Glyceraldehyde 3-phosphate + Sedoheptulose 7-phosphate <=> D-Ribose 5-phosphate + D-Xylulose 5-phosphate  (cytoplasmic)
   Genes: Atc_0071

49. D-Ribose 5-phosphate <=> D-Ribulose 5-phosphate, EC 5.3.1.6
   D-Ribose 5-phosphate <=> D-Ribulose 5-phosphate  (cytoplasmic)
   Genes: Atc_0645

50. ATP + D-Ribulose 5-phosphate <=> ADP + D-Ribulose 1,5-bisphosphate, EC 2.7.1.19
   D-Ribulose 5-phosphate + ATP <=> D-Ribulose 1,5-bisphosphate + ADP  (cytoplasmic)
   Genes: Atc_0336

51. H2O + CO2 + D-Ribulose 1,5-bisphosphate => 2 3-Phospho-D-glycerate, EC 4.1.1.39
   D-Ribulose 1,5-bisphosphate + CO2 + H2O => 2 3-Phospho-D-glycerate  (cytoplasmic)
   Genes: Atc_1661 and Atc_0927

52. ATP + 3-Phospho-D-glycerate <=> ADP + 3-Phospho-D-glyceroyl phosphate, EC 2.7.2.3
   ATP + 3-Phospho-D-glycerate <=> 3-Phospho-D-glyceroyl phosphate + ADP  (cytoplasmic)
   Genes: Atc_0073

53. NADH + H+ + 3-Phospho-D-glyceroyl phosphate <=> Orthophosphate + NAD+ + D-Glyceraldehyde 3-phosphate, EC 1.2.1.59, 1.2.1.12
   3-Phospho-D-glyceroyl phosphate + NADH + H+ <=> D-Glyceraldehyde 3-phosphate + Orthophosphate + NAD+  (cytoplasmic)
   Genes: Atc_0072

54. D-Fructose 6-phosphate + D-Glyceraldehyde 3-phosphate <=> D-Erythrose 4-phosphate + D-Xylulose 5-phosphate, EC 2.2.1.1
   D-Glyceraldehyde 3-phosphate + D-Fructose 6-phosphate <=> D-Erythrose 4-phosphate + D-Xylulose 5-phosphate  (cytoplasmic)
   Genes: Atc_0071

55. D-Xylulose 5-phosphate <=> D-Ribulose 5-phosphate, EC 5.1.3.1
   D-Xylulose 5-phosphate <=> D-Ribulose 5-phosphate  (cytoplasmic)
   Genes: Atc_0077

56. Sedoheptulose 7-phosphate + D-Glyceraldehyde 3-phosphate <=> D-Erythrose 4-phosphate + beta-D-Fructose 6-phosphate, EC 2.5.1.54
   D-Glyceraldehyde 3-phosphate + Sedoheptulose 7-phosphate <=> D-Erythrose 4-phosphate + beta-D-Fructose 6-phosphate  (cytoplasmic)
   Genes: Atc_0410 or Atc_1390

57. D-Erythrose 4-phosphate + Glycerone phosphate <=> Sedoheptulose 1,7-bisphosphate, EC 4.1.2.13
   D-Erythrose 4-phosphate + Glycerone phosphate <=> Sedoheptulose 1,7-bisphosphate  (cytoplasmic)
   Genes: Atc_0075

58. Sedoheptulose 1,7-bisphosphate + H2O => Sedoheptulose 7-phosphate + Orthophosphate, EC 3.1.3.11, 3.1.3.37
   Sedoheptulose 1,7-bisphosphate + H2O => Sedoheptulose 7-phosphate + Orthophosphate  (cytoplasmic)
   Genes: Atc_2865 or Atc_0070 or Atc_0823

59. ATP + beta-D-Fructose 6-phosphate => ADP + beta-D-Fructose 1,6-bisphosphate, EC 2.7.1.11
   ATP + beta-D-Fructose 6-phosphate => ADP + beta-D-Fructose 1,6-bisphosphate  (cytoplasmic)
   Genes: Atc_1533

60. beta-D-Fructose 1,6-bisphosphate <=> Glycerone phosphate + D-Glyceraldehyde 3-phosphate, EC 4.1.2.13
   beta-D-Fructose 1,6-bisphosphate <=> D-Glyceraldehyde 3-phosphate + Glycerone phosphate  (cytoplasmic)
   Genes: Atc_1531 or Atc_0075

61. D-Glyceraldehyde 3-phosphate <=> Glycerone phosphate, EC 5.3.1.1
   D-Glyceraldehyde 3-phosphate <=> Glycerone phosphate  (cytoplasmic)
   Genes: Atc_2535

62. Glycerone phosphate + D-Glyceraldehyde 3-phosphate <=> D-Fructose 1,6-bisphosphate, EC 4.1.2.13
   D-Glyceraldehyde 3-phosphate + Glycerone phosphate <=> D-Fructose 1,6-bisphosphate  (cytoplasmic)
   Genes: Atc_0075

63. D-Fructose 1,6-bisphosphate + H2O => D-Fructose 6-phosphate + Orthophosphate, EC 3.1.3.11
   D-Fructose 1,6-bisphosphate + H2O => Orthophosphate + D-Fructose 6-phosphate  (cytoplasmic)
   Genes: Atc_0070 or Atc_2865

64. ATP + D-Fructose 6-phosphate => ADP + D-Fructose 1,6-bisphosphate, EC 4.1.1.1
   ATP + D-Fructose 6-phosphate => ADP + D-Fructose 1,6-bisphosphate  (cytoplasmic)

65. beta-D-Fructose 1,6-bisphosphate + H2O => beta-D-Fructose 6-phosphate + Orthophosphate, EC 3.1.3.11
   H2O + beta-D-Fructose 1,6-bisphosphate => Orthophosphate + beta-D-Fructose 6-phosphate  (cytoplasmic)
   Genes: Atc_2865 or Atc_0823 or Atc_0070

66. 2-Phospho-D-glycerate <=> 3-Phospho-D-glycerate, EC 5.4.2.12, 5.4.2.11
   2-Phospho-D-glycerate <=> 3-Phospho-D-glycerate  (cytoplasmic)
   Genes: Atc_2668 or Atc_1329

67. ATP + D-Ribose 5-phosphate <=> AMP + 5-Phospho-alpha-D-ribose 1-diphosphate, EC 2.7.6.1
   D-Ribose 5-phosphate + ATP <=> AMP + 5-Phospho-alpha-D-ribose 1-diphosphate  (cytoplasmic)
   Genes: Atc_0459

68. beta-D-Glucose 6-phosphate + NADP+ => D-Glucono-1,5-lactone 6-phosphate + NADPH + H+, EC 1.1.1.49, 1.1.1.363
   NADP+ + beta-D-Glucose 6-phosphate => D-Glucono-1,5-lactone 6-phosphate + NADPH + H+  (cytoplasmic)
   Genes: Atc_0952

69. D-Glucono-1,5-lactone 6-phosphate + H2O => 6-Phospho-D-gluconate, EC 3.1.1.31
   D-Glucono-1,5-lactone 6-phosphate + H2O => 6-Phospho-D-gluconate  (cytoplasmic)
   Genes: Atc_0250

70. 6-Phospho-D-gluconate + NADP+ => D-Ribulose 5-phosphate + CO2 + NADPH + H+, EC 1.1.1.44, 1.1.1.351
   NADP+ + 6-Phospho-D-gluconate => D-Ribulose 5-phosphate + NADPH + CO2 + H+  (cytoplasmic)
   Genes: Atc_0953

71. D-Glucose 1-phosphate <=> alpha-D-Glucose 6-phosphate, EC 5.4.2.2, 5.4.2.5
   D-Glucose 1-phosphate <=> alpha-D-Glucose 6-phosphate  (cytoplasmic)
   Genes: Atc_0564

72. NADPH + CO2 + H+ <=> NADP+ + Formate, EC 1.17.1.10
   NADPH + CO2 + H+ <=> NADP+ + Formate  (cytoplasmic)
   Genes: Atc_1650

73. 5-Methyltetrahydrofolate + NADP+ <=> 5,10-Methylenetetrahydrofolate + NADPH + H+, EC 1.5.1.20
   NADP+ + 5-Methyltetrahydrofolate <=> 5,10-Methylenetetrahydrofolate + NADPH + H+  (cytoplasmic)
   Genes: Atc_0335

74. 5-Methyltetrahydrofolate + NAD+ <=> 5,10-Methylenetetrahydrofolate + NADH + H+, EC 1.5.1.20
   5-Methyltetrahydrofolate + NAD+ <=> 5,10-Methylenetetrahydrofolate + NADH + H+  (cytoplasmic)
   Genes: Atc_0335

75. 5,10-Methylenetetrahydrofolate + NADP+ <=> 5,10-Methenyltetrahydrofolate + NADPH, EC 1.5.1.5
   5,10-Methylenetetrahydrofolate + NADP+ <=> NADPH + 5,10-Methenyltetrahydrofolate  (cytoplasmic)
   Genes: Atc_2145

76. 5,10-Methenyltetrahydrofolate + H2O <=> 10-Formyltetrahydrofolate + H+, EC 3.5.4.9
   5,10-Methenyltetrahydrofolate + H2O <=> 10-Formyltetrahydrofolate + H+  (cytoplasmic)
   Genes: Atc_2145

77. (S)-Malate <=> Fumarate + H2O, EC 4.2.1.2
   (S)-Malate <=> Fumarate + H2O  (cytoplasmic)
   Genes: Atc_0409

78. Isocitrate + NADP+ <=> Oxalosuccinate + NADPH + H+, EC 3.5.4.13
   NADP+ + Isocitrate <=> Oxalosuccinate + NADPH + H+  (cytoplasmic)
   Genes: Atc_2500

79. LL-2,6-Diaminoheptanedioate <=> meso-2,6-Diaminoheptanedioate, EC 5.1.1.7
   LL-2,6-Diaminoheptanedioate <=> meso-2,6-Diaminoheptanedioate  (cytoplasmic)
   Genes: Atc_0482

80. meso-2,6-Diaminoheptanedioate => L-Lysine + CO2, EC 4.1.1.20
   meso-2,6-Diaminoheptanedioate => L-Lysine + CO2  (cytoplasmic)
   Genes: Atc_2704

81. S-Sulfanylglutathione + Oxygen + H2O => Glutathione + Sulfite, EC 1.13.11.18
   Oxygen + S-Sulfanylglutathione + H2O => Sulfite + Glutathione  (cytoplasmic)
   Genes: Atc_2599

82. AMP + Sulfite + FAD <=> Adenylyl sulfate + FADH2, EC 1.8.99.2
   FAD + AMP + Sulfite <=> FADH2 + Adenylyl sulfate  (cytoplasmic)
   Genes: Atc_3p19

83. Diphosphate + Adenylyl sulfate <=> ATP + Sulfate, EC 2.7.7.4
   Diphosphate + Adenylyl sulfate <=> ATP + Sulfate  (cytoplasmic)
   Genes: Atc_2207

84. Glyoxylate + NADPH + H+ => Glycolate + NADP+, EC 1.1.1.79
   Glyoxylate + NADPH + H+ => NADP+ + Glycolate  (cytoplasmic)
   Genes: Atc_0484

85. Orthophosphate + ADP + Succinyl-CoA <=> ATP + CoA + Succinate, EC 6.2.1.5
   Succinyl-CoA + ADP + Orthophosphate <=> Succinate + CoA + ATP  (cytoplasmic)
   Genes: Atc_2437 and Atc_2439

86. Glycolaldehyde + NAD+ + H2O => Glycolate + NADH + H+, EC 1.2.1.21
   Glycolaldehyde + NAD+ + H2O => Glycolate + NADH + H+  (cytoplasmic)

87. 4 Sulfur + 4 H2O + Oxygen => 2 Hydrogen sulfide + 2 Sulfite, EC 1.13.11.55
   Oxygen + 4 H2O + 4 Sulfur => 2 Sulfite + 2 Hydrogen sulfide  (cytoplasmic)

88. Sulfur (cytop) + 4 H+ (perip) + 2 Ferrocytochrome c (cytop) <=> 2 H+ (cytop) + Hydrogen sulfide (cytop) + 2 Ferricytochrome c (cytop), EC 1.8.2.3
   2 Ferrocytochrome c [cytoplasmic] + 4 H+ [periplasmic] + Sulfur [cytoplasmic] <=> 2 Ferricytochrome c [cytoplasmic] + 2 H+ [cytoplasmic] + Hydrogen sulfide [cytoplasmic]

89. Thiosulfate (cytop) + 5 H2O (cytop) + 8 Ferricytochrome c (cytop) => 2 Sulfate (cytop) + 7 H+ (perip) + 8 Ferrocytochrome c (cytop)
   8 Ferricytochrome c [cytoplasmic] + Thiosulfate [cytoplasmic] + 5 H2O [cytoplasmic] => 8 Ferrocytochrome c [cytoplasmic] + 7 H+ [periplasmic] + 2 Sulfate [cytoplasmic]

90. Tetrathionate + H2O => Thiosulfate + Sulfate + sulfur + H
   Tetrathionate + H2O => Thiosulfate + H+ + Sulfate + Sulfur  (cytoplasmic)

91. 2 Thiosulfate + Ubiquinone-8 + 2 H+ => Tetrathionate + Ubiquinol-8, EC 1.8.5.2
   Ubiquinone-8 + 2 Thiosulfate + 2 H+ => Tetrathionate + Ubiquinol-8  (cytoplasmic)
   Genes: Atc_1596